One subsystem of AGORA2 Clostridioides difficile QCD 66c26, a genome-scale metabolic model of Clostridioides difficile QCD 66c26, version 2.01: 17 reactions and 35 genes.

1. ATP:D-allose 6-phosphotransferase
   D-Allose + ATP <-> ADP + D-Allose 6-phosphate + proton  (cytosol)
   Genes: WP_009889474.1

2. ATP:erythritol 4-phosphotransferase
   ATP + Erythritol <-> ADP + D-Erythritol 4-phosphate  (cytosol)
   Genes: QAC_RS0203865 or glpK or WP_009892769.1 or QAC_RS0206750

3. D-Fructose 1-Phosphate D-Glyceraldehyde-3-Phosphate-Lyase, EC 4.1.2.13
   D-Fructose 1-phosphate <-> Dihydroxyacetone phosphate + D-Glyceraldehyde  (cytosol)
   Genes: QAC_RS0202265 or QAC_RS0215680

4. Triokinase, EC 2.7.1.28
   ATP + D-Glyceraldehyde -> ADP + Glyceraldehyde 3-phosphate + proton  (cytosol)
   Genes: QAC_RS0215365 or WP_009891405.1

5. Fructose-2, 6-Bisphosphate 2-Phosphatase, EC 3.1.3.46
   beta-D-fructofuranose 2,6-bisphosphate(4-) + Water -> D-Fructose 6-phosphate + hydrogenphosphate  (cytosol)
   Genes: QAC_RS0212795

6. ADP:D-fructose-6-phosphate 1-phosphotransferase
   ADP + D-Fructose 6-phosphate <-> AMP + D-Fructose 1,6-bisphosphate + proton  (cytosol)
   Genes: WP_009888156.1 or QAC_RS0201865

7. mannitol-1-phosphate 5-dehydrogenase, EC 1.1.1.17
   D-Mannitol 1-phosphate + Nicotinamide adenine dinucleotide <-> D-Fructose 6-phosphate + proton + Nicotinamide adenine dinucleotide - reduced  (cytosol)
   Genes: (QAC_RS0211720 or WP_009893584.1) or (WP_009893584.1 or QAC_RS0211720)

8. Mannose-6-Phosphate Isomerase, EC 5.3.1.8
   D-Mannose 6-phosphate <-> D-Fructose 6-phosphate  (cytosol)
   Genes: QAC_RS0212585 or manA

9. sorbitol-6-phosphate dehydrogenase, EC 1.1.1.140
   Nicotinamide adenine dinucleotide + D-Sorbitol 6-phosphate <-> D-Fructose 6-phosphate + proton + Nicotinamide adenine dinucleotide - reduced  (cytosol)
   Genes: (QAC_RS0204005 or QAC_RS0212175) or (QAC_RS0204005 or QAC_RS0212175)

10. Fucokinase, EC 2.7.1.52
   ATP + L-fucose -> ADP + L-Fucose 1-phosphate + proton  (cytosol)
   Genes: QAC_RS0211455 or KNZ77_RS15205 or WP_009890461.1 or WP_009892007.1

11. mannose-1-phosphate guanylyltransferase, EC 2.7.7.13
   GTP + proton + D-Mannose 1-phosphate -> GDP-alpha-D-mannose(2-) + Diphosphate  (cytosol)
   Genes: WP_009893726.1 or WP_009893726.1

12. Mannose-1-Phosphate Guanylyltransferase (GDP), EC 2.7.7.22
   GDP + proton + D-Mannose 1-phosphate -> GDP-alpha-D-mannose(2-) + hydrogenphosphate  (cytosol)
   Genes: QAC_RS0214045 or QAC_RS0214045

13. Phosphomannomutase, EC 5.4.2.8
   D-Mannose 1-phosphate <-> D-Mannose 6-phosphate  (cytosol)
   Genes: QAC_RS0214050 or QAC_RS0208150

14. D-Sorbitol Dehydrogenase (D-Fructose Producing), EC 1.1.1.14, 1.1.1.15
   Nicotinamide adenine dinucleotide + D-glucitol -> D-Fructose + proton + Nicotinamide adenine dinucleotide - reduced  (cytosol)
   Genes: WP_009893579.1

15. Hexokinase (D-Fructose:ATP), EC 2.7.1.1, 2.7.1.4
   ATP + D-Fructose -> ADP + D-Fructose 6-phosphate + proton  (cytosol)
   Genes: WP_009889767.1 or QAC_RS0209330

16. xylose isomerase, EC 5.3.1.5
   D-glucose <-> D-Fructose  (cytosol)
   Genes: (WP_009891378.1 or QAC_RS0215230) or (QAC_RS0216625 or WP_003435635.1)

17. salicylaldehyde:NAD+ oxidoreductase
   Water + Nicotinamide adenine dinucleotide + Salicylaldehyde <-> 2 proton + Nicotinamide adenine dinucleotide - reduced + Salicylic acid, o-Hydroxybenzoic acid  (cytosol)
   Genes: QAC_RS0216300 or KNZ77_RS16025

Subsystem: Fructose and mannose metabolism